Gut microbiome atlas model msp_0078: Exchange and demand reactions
Organism: Prevotella sp. CAG:732 (metagenomic species pangenome msp_0078)
145 reactions.

Boundary reactions, boundary, both ways: Cl-; Cu2+; Mg; Ca2+; H2O; H2; Fe2+; fe3; L-Alanine; L-Arginine; L-Asparagine; L-Aspartate; L-Cysteine; L-Glutamate; L-Glutamine; L-Histidine; L-Isoleucine; L-Leucine; L-Lysine; L-Methionine; L-Phenylalanine; L-Threonine; L-Tryptophan; L-Tyrosine; L-Valine; Glycine; L-Proline; Mn2+; Co2+; Folate; H+; Zn2+; L-Serine.

Boundary reactions, boundary, enters the system: Sulfate; Phosphate; D-Glucose; Adenosine; AMP; Deoxyadenosine; Deoxycytidine; D-Ribose; Heme; HYXN; Inosine; LACT; L-Arabinose; Maltose; Niacin; Pyridoxal; Riboflavin; Sucrose; Thyminose; Uracil; Uridine; Nitrate; PAN; D-Fructose; D-Mannose; L-Rhamnose; beta D-Galactose; Starch; Melibiose.

Boundary reactions, boundary, leaves the system: NH3; Biomass; Butyrate; D-Lactate; Ethanol; Formate; Propionate; CO2; Acetate; Succinate; (S,S)-2,3-Butanediol; H2S; Acetaldehyde; Choline; Acetoacetate; Formaldehyde; Fumarate; indol; Isovaleric acid.

Boundary reactions, boundary, closed by default: Nitrite; O2; Amylotriose; BIOT; Cytidine; Cytosine; D-Alanine; Deoxyguanosine; Deoxyinosine; Deoxyuridine; D-Serine; GLUM; Glycerol; GSH; Guanine; Homocysteine; L-Inositol; Ornithine; PPi; XAN; (R)-3-Hydroxybutanoate; 5'-Deoxyadenosine; BET; Calomide; Citrate; Cys-Gly; Dulcose; Glycolaldehyde; Maltohexaose; Methanol; N-Acetyl-D-glucosamine; PM; Putrescine; Salicin; Sorbitol; Spermidine; Taurine; Thiamin; TRHL; Ursin; Oxidized glutathione; Adenine; Nicotinamide; 4-Hydroxybenzoate; D-Glutamate; N-Acetyl-D-mannosamine; Siroheme; Menaquinone 7; 2-Demethylmenaquinone 8; Menaquinone 8; Ubiquinone-8; ABEE; Neu5Ac; Nicotinamide ribonucleotide; 1,2-Diacyl-sn-glycerol dioctadecanoyl; Cholesterol; D-Mannitol; L-Fucose; Arabinan; Amylose; Melitose; H2O2; NO; Sulfite.